Inositol phosphate metabolism in Enterococcus faecalis D6
Subsystem of AGORA2 Enterococcus faecalis D6, a genome-scale metabolic model of Enterococcus faecalis D6, version 2.01. It holds 11 reactions and 13 genes.

1. ATP:1D-Myo-Inositol-1, 3, 4, 6-Tetrakisphosphate 5-Phosphotransferase, EC 2.7.1.140
   ATP + myo-inositol 1,3,4,6-tetrakisphosphate(8-) => ADP + H+ + myo-inositol 1,3,4,5,6-pentakisphosphate(10-)  (cytosol)
   Genes: EFLG_RS06800 or WP_002360117.1 or EFLG_RS12025

2. Myo-Inositol 1-Phosphatase, EC 3.1.3.25
   H2O + 1D-myo-inositol 1-phosphate(2-) => myo-inositol + phosphate  (cytosol)
   Genes: EFLG_RS14045

3. inositol 2 dehydrogenase, EC 1.1.1.18
   myo-inositol + NAD+ => 2-Inosose + H+ + NADH  (cytosol)
   Genes: EFLG_RS13475 or (WP_002356825.1 or WP_002356824.1)

4. 2-Inosose dehydratase, EC 4.2.1.44
   2-Inosose => D-2,3-Diketo 4-deoxy-epi-inositol + H2O  (cytosol)
   Genes: EFLG_RS13470

5. D-2,3-Diketo 4-deoxy-epi-inositol dehydratase, EC 3.7.1
   D-2,3-Diketo 4-deoxy-epi-inositol + H2O => 2-deoxy-5-keto-D-gluconic acid + H+  (cytosol)
   Genes: EFLG_RS13495

6. 5-deoxy-glucuronate isomerase (EC 5.3.1.-), EC 5.3.1.30
   5-Deoxy glucuronic acid <=> 2-deoxy-5-keto-D-gluconic acid  (cytosol)
   Genes: EFLG_RS13490 or WP_002378524.1

7. 2-Deoxy-5-Keto-D-gluconate kinase, EC 2.7.1.92
   ATP + 2-deoxy-5-keto-D-gluconic acid => ADP + 6-phosphonato-5-dehydro-2-deoxy-D-gluconate(3-) + H+  (cytosol)
   Genes: (EFLG_RS13490 or WP_002378524.1) and EFLG_RS13500

8. D-2,3-Dikety 4-deoxy-epi-inisitol dehydratase, EC 3.7.1.22
   D-2,3-Diketo 4-deoxy-epi-inositol + H2O => 5-Deoxy glucuronic acid + H+  (cytosol)
   Genes: EFLG_RS13495

9. Myo-Inositol 3-Phosphatase, EC 3.1.3.25
   H2O + 1D-myo-inositol 3-phosphate(2-) => myo-inositol + phosphate  (cytosol)
   Genes: EFLG_RS14045

10. Myo-Inositol 4-Phosphatase, EC 3.1.3.25
   H2O + 1D-myo-inositol 4-phosphate(2-) => myo-inositol + phosphate  (cytosol)
   Genes: EFLG_RS14045

11. ATP:1-phosphatidyl-1D-myo-inositol-4-phosphate 5-phosphotransferase
   ATP + 1-phosphatidyl-1D-myo-inositol 4-phosphate(3-) <=> ADP + H+ + phosphatidylinositol 4,5-bisphosphate  (cytosol)
   Genes: WP_002366687.1

Genes: EFLG_RS13470, EFLG_RS13490, WP_002378524.1, EFLG_RS13500, EFLG_RS13495, EFLG_RS06800, WP_002360117.1, EFLG_RS12025, EFLG_RS13475, WP_002356825.1, WP_002356824.1, EFLG_RS14045, WP_002366687.1